Ubiquinone and other terpenoid-quinone biosynthesis in Thermovibrio ammonificans HB-1
Subsystem of KBase model GCF_000185805.1, a genome-scale metabolic model of Thermovibrio ammonificans HB-1. It holds 11 reactions and 4 genes.
The model file names no subsystems; reactions are grouped by the subsystem or pathway that their identifiers have in BiGG, VMH, KEGG or MetaCyc, so a group may be only a fragment of its pathway.

1. L-Tyrosine:2-oxoglutarate aminotransferase (rxn00527_c0), EC 2.6.1.1, 2.6.1.5, 2.6.1.57
   2-Oxoglutarate + L-Tyrosine ⇌ L-Glutamate + p-hydroxyphenylpyruvate  (cytosol)
   Genes: (THEAM_RS00985 and THEAM_RS02845 and THEAM_RS03435) or THEAM_RS03560
   KEGG R00734

2. rxn03397_c0, EC 2.1.1.201
   S-Adenosyl-L-methionine + 2-Octaprenyl-6-methoxy-1,4-benzoquinone → S-Adenosyl-homocysteine + H+ + 2-Octaprenyl-3-methyl-6-methoxy-1,4-benzoquinone  (cytosol)
   KEGG R04990

3. 2-Octaprenyl-3-methyl-6-methoxy-1,4-benzoquinone ,NADPH2:oxygen oxidoreductase (rxn04139_c0), EC 1.14.13.-
   NADPH + O2 + H+ + 2-Octaprenyl-3-methyl-6-methoxy-1,4-benzoquinone → H2O + NADP + 2-Octaprenyl-3-methyl-5-hydroxy-6-methoxy-1,4-benzoquinone  (cytosol)
   KEGG R06146

4. 3-demethylubiquinone-9 3-o-methyltransferase (rxn11946_c0), EC 2.1.1.64
   S-Adenosyl-L-methionine + 2-Octaprenyl-3-methyl-5-hydroxy-6-methoxy-1,4-benzoquinone → S-Adenosyl-homocysteine + H+ + Ubiquinone-8  (cytosol)
   KEGG R05614

5. all-trans-octaprenyl-diphosphate:4-hydroxybenzoate 3-octaprenyltransferase (rxn03893_c0), EC 2.5.1.-, 2.5.1.39
   4-Hydroxybenzoate + Farnesylfarnesylgeraniol → PPi + H+ + 3-Octaprenyl-4-hydroxybenzoate  (cytosol)
   KEGG R05615

6. 3-octaprenyl-4-hydroxybenzoate carboxy-lyase (rxn03393_c0), EC 4.1.1.-
   H+ + 3-Octaprenyl-4-hydroxybenzoate → CO2 + 2-Octaprenylphenol  (cytosol)
   KEGG R04986

7. Chorismate hydroxymutase (rxn01258_c0), EC 5.4.4.2, 5.4.99.6
   Chorismate → Isochorismate  (cytosol)
   KEGG R01717

8. S-adenosyl-L-methionine:3-(all-trans-octaprenyl)benzene-1,2-diol 2-O-methyltransferase (rxn03395_c0), EC 2.1.1.222
   S-Adenosyl-L-methionine + 2-Octaprenyl-6-hydroxyphenol → S-Adenosyl-homocysteine + H+ + 2-Octaprenyl-6-methoxyphenol  (cytosol)
   KEGG R04988

9. (1R,6R)-6-hydroxy-2-succinylcyclohexa-2,4-diene-1-carboxylate hydrolyase (2-succinylbenzoate-forming) (rxn02832_c0), EC 4.2.1.113
   SHCHC → H2O + Succinylbenzoate  (cytosol)
   KEGG R04031

10. O-Succinylbenzoate:CoA ligase (AMP-forming) (rxn02831_c0), EC 6.2.1.26
   ATP + CoA + Succinylbenzoate → PPi + AMP + H+ + Succinylbenzoyl-CoA  (cytosol)
   KEGG R04030

11. O-Succinylbenzoyl-CoA 1,4-dihydroxy-2-naphthoate-lyase (rxn02898_c0), EC 4.1.3.36
   Succinylbenzoyl-CoA → CoA + 1-4-Dihydroxy-2-naphthoate  (cytosol)
   KEGG R04150